Lactobacillus delbrueckii subsp. lactis DSM 20072 strain DSM 20072 (Tjmoutinho/Lactobacillus): Reactions with no subsystem (part 2 of 2)
Organism: Lactobacillus delbrueckii subsp. lactis DSM 20072
269 reactions and 231 genes.

reaction | equation | compartment | EC | gene rule | PMID
8-methyl-decanoyl-ACP:malonyl-[acyl-carrier-protein] C-acyltransferase (decarboxylating) | Malonyl-acyl-carrierprotein- + 8-methyl-decanoyl-ACP → CO2 + ACP + 10-methyl-3-oxo-dodecanoyl-ACP | cytosol | 2.3.1.0 | 888027_._7_._peg_._1004 and 888027_._7_._peg_._999 | -
10-methyl-3-oxo-dodecanoyl-ACP:NADP+ oxidoreductase | NADPH + H+ + 10-methyl-3-oxo-dodecanoyl-ACP → NADP + 10-methyl-3-hydroxy-dodecanoyl-ACP | cytosol | 1.1.1.0 | - | -
10-methyl-3-hydroxy-dodecanoyl-ACP hydro-lyase | 10-methyl-3-hydroxy-dodecanoyl-ACP → H2O + 10-methyl-trans-dodec-2-enoyl-ACP | cytosol | 4.2.1.0 | - | -
10-methyl-trans-dodec-2-enoyl-ACP:NAD+ oxidoreductase (A-specific) | NADH + H+ + 10-methyl-trans-dodec-2-enoyl-ACP → NAD + 10-methyl-dodecanoyl-ACP | cytosol | 1.3.1.0 | 888027_._7_._peg_._993 | -
10-methyl-dodecanoyl-ACP:malonyl-[acyl-carrier-protein] C-acyltransferase (decarboxylating) | Malonyl-acyl-carrierprotein- + 10-methyl-dodecanoyl-ACP → CO2 + ACP + 12-methyl-3-oxo-tetra-decanoyl-ACP | cytosol | 2.3.1.0 | 888027_._7_._peg_._1004 and 888027_._7_._peg_._999 | -
12-methyl-3-oxo-tetra-decanoyl-ACP:NADP+ oxidoreductase | NADPH + H+ + 12-methyl-3-oxo-tetra-decanoyl-ACP → NADP + 12-methyl-3-hydroxy-tetra-decanoyl-ACP | cytosol | 1.1.1.0 | - | -
12-methyl-3-hydroxy-tetra-decanoyl-ACP hydro-lyase | 12-methyl-3-hydroxy-tetra-decanoyl-ACP → H2O + 12-methyl-trans-tetra-dec-2-enoyl-ACP | cytosol | 4.2.1.0 | - | -
12-methyl-trans-tetra-dec-2-enoyl-ACP:NAD+ oxidoreductase (A-specific) | NADH + H+ + 12-methyl-trans-tetra-dec-2-enoyl-ACP → NAD + 12-methyl-tetra-decanoyl-ACP | cytosol | 1.3.1.0 | 888027_._7_._peg_._993 | -
12-methyl-tetra-decanoyl-ACP:malonyl-[acyl-carrier-protein] C-acyltransferase (decarboxylating) | Malonyl-acyl-carrierprotein- + 12-methyl-tetra-decanoyl-ACP → CO2 + ACP + 14-methyl-3-oxo-hexa-decanoyl-ACP | cytosol | 2.3.1.0 | 888027_._7_._peg_._1004 and 888027_._7_._peg_._999 | -
14-methyl-3-oxo-hexa-decanoyl-ACP:NADP+ oxidoreductase | NADPH + H+ + 14-methyl-3-oxo-hexa-decanoyl-ACP → NADP + 14-methyl-3-hydroxy-hexa-decanoyl-ACP | cytosol | 1.1.1.0 | - | -
14-methyl-3-hydroxy-hexa-decanoyl-ACP hydro-lyase | 14-methyl-3-hydroxy-hexa-decanoyl-ACP → H2O + 14-methyl-trans-hexa-dec-2-enoyl-ACP | cytosol | 4.2.1.0 | - | -
14-methyl-trans-hexa-dec-2-enoyl-ACP:NAD+ oxidoreductase (A-specific) | NADH + H+ + 14-methyl-trans-hexa-dec-2-enoyl-ACP → NAD + 14-methyl-hexa-decanoyl-ACP | cytosol | 1.3.1.0 | 888027_._7_._peg_._993 | -
DNA replication | → DNA replication | cytosol | - | (888027_._7_._peg_._1054 or 888027_._7_._peg_._2741) and (888027_._7_._peg_._126 or 888027_._7_._peg_._337 or 888027_._7_._peg_._360 or 888027_._7_._peg_._422 or 888027_._7_._peg_._423 or 888027_._7_._peg_._87) and 888027_._7_._peg_._1061 and 888027_._7_._peg_._1062 and 888027_._7_._peg_._1070 and 888027_._7_._peg_._1139 and 888027_._7_._peg_._1449 and 888027_._7_._peg_._2178 and 888027_._7_._peg_._2180 and 888027_._7_._peg_._2181 and 888027_._7_._peg_._2184 and 888027_._7_._peg_._2185 and 888027_._7_._peg_._2714 and 888027_._7_._peg_._2720 and 888027_._7_._peg_._544 and 888027_._7_._peg_._564 and 888027_._7_._peg_._676 and 888027_._7_._peg_._915 and 888027_._7_._peg_._916 | -
ATP:guanidinoethyyl-methyl-phosphate phosphotransferase | ATP + Guanidinoethyl methyl phosphate ⇌ ADP + H+ + N'-Phosphoguanidinoethyl methyl phosphate | cytosol | 2.7.3.7 | 888027_._7_._peg_._1375 | -
ATP:D-ribose-5-phosphate 1-phosphotransferase | ATP + H+ + ribose-5-phosphate ⇌ ADP + Ribose 1,5-bisphosphate | cytosol | 2.7.1.18 | 888027_._7_._peg_._1215 | -
isohexadecanoyl-phosphatidate cytidylyltransferase | CTP + 1,2-diisohexadecanoyl-sn-glycerol 3-phosphate ⇌ PPi + H+ + CDP-1,2-diisohexadecanoylglycerol | cytosol | 2.7.7.41 | 888027_._7_._peg_._603 | -
rxn03463 | CMP-N-acetylneuraminate + GT1a ⇌ CMP + H+ + GQ1 | cytosol | 2.4.99.8 | 888027_._7_._peg_._536 | -
Lactose galactohydrolase | H2O + LACT ⇌ D-Glucose + Galactose | cytosol | 3.2.1.108, 3.2.1.23 | 888027_._7_._peg_._752 or 888027_._7_._peg_._752 | -
Maltodextrin glucosidase (maltopentaose) | H2O + Maltopentaose ⇌ D-Glucose + Maltotetraose | cytosol | - | 888027_._7_._peg_._1972 | -
Maltodextrin glucosidase (maltohexaose) | H2O + Maltohexaose ⇌ D-Glucose + Maltopentaose | cytosol | - | 888027_._7_._peg_._1972 | -
Maltodextrin glucosidase (maltotetraose) | H2O + Maltotetraose ⇌ D-Glucose + Amylotriose | cytosol | - | 888027_._7_._peg_._1972 | -
D-glucose aldose-ketose-isomerase | D-Glucose ⇌ D-Fructose | cytosol | 5.3.1.5 | 888027_._7_._peg_._1221 | -
ATP:D-fructose 6-phosphotransferase | ATP + D-Fructose ⇌ ADP + H+ + D-fructose-6-phosphate | cytosol | 2.7.1.1, 2.7.1.4 | 888027_._7_._peg_._2143 | -
ITP:D-fructose-6-phosphate 1-phosphotransferase | ITP + D-fructose-6-phosphate ⇌ H+ + IDP + D-fructose-1,6-bisphosphate | cytosol | 2.7.1.11 | 888027_._7_._peg_._2221 or 888027_._7_._peg_._2222 | -
UTP:D-fructose-6-phosphate 1-phosphotransferase | UTP + D-fructose-6-phosphate ⇌ UDP + H+ + D-fructose-1,6-bisphosphate | cytosol | 2.7.1.11 | 888027_._7_._peg_._2221 or 888027_._7_._peg_._2222 | -
ADP:D-fructose-6-phosphate 1-phosphotransferase | ADP + D-fructose-6-phosphate ⇌ AMP + 2 H+ + D-fructose-1,6-bisphosphate | cytosol | 2.7.1.146 | 888027_._7_._peg_._1369 | -
CTP:D-fructose-6-phosphate 1-phosphotransferase | CTP + D-fructose-6-phosphate ⇌ H+ + CDP + D-fructose-1,6-bisphosphate | cytosol | 2.7.1.11 | 888027_._7_._peg_._2221 or 888027_._7_._peg_._2222 | -
D-Mannitol-1-phosphate:NAD+ 5-oxidoreductase | NAD + D-mannitol-1-phosphate ⇌ NADH + H+ + D-fructose-6-phosphate | cytosol | 1.1.1.17 | 888027_._7_._peg_._1400 or 888027_._7_._peg_._1400 | -
D-mannose-6-phosphate aldose-ketose-isomerase | D-mannose-6-phosphate ⇌ D-fructose-6-phosphate | cytosol | 5.3.1.8 | 888027_._7_._peg_._2144 | -
D-glucose-6-phosphate aldose-ketose-isomerase | D-glucose-6-phosphate ⇌ D-fructose-6-phosphate | cytosol | 5.3.1.9 | 888027_._7_._peg_._1221 | -
beta-D-fructose-2,6-bisphosphate 2-phosphohydrolase | H2O + D-Fructose 2,6-bisphosphate ⇌ Phosphate + 2 H+ + D-fructose-6-phosphate | cytosol | 3.1.3.46 | 888027_._7_._peg_._574 | -
Maltodextrin glucosidase (maltoheptaose) | H2O + Maltoheptaose ⇌ D-Glucose + Maltohexaose | cytosol | - | 888027_._7_._peg_._1972 | -
Gal-beta1->3GalNAc-beta1->4Gal-beta1->4Glc-beta1->1'Cer galactohydrolase | H2O + GA1 ⇌ Galactose + GA2 | cytosol | 3.2.1.23 | 888027_._7_._peg_._752 | -
ATP:nucleoside-phosphate phosphotransferase | ATP + Nucleoside phosphate ⇌ ADP + NDP | cytosol | 2.7.4.4 | 888027_._7_._peg_._542 | -
L-Serine hydro-lyase (adding homocysteine) | L-Serine + Homocysteine ⇌ H2O + Cystathionine | cytosol | 4.2.1.22 | 888027_._7_._peg_._621 or 888027_._7_._peg_._621 | -
CDP-diacylglycerol synthetase (n-C14:1) | CTP + 1,2-ditetradec-7-enoyl-sn-glycerol 3-phosphate ⇌ PPi + H+ + CDP-1,2-ditetradec-7-enoylglycerol | cytosol | 2.7.7.41 | 888027_._7_._peg_._603 | -
O3-acetyl-L-serine:thiosulfate 2-amino-2-carboxyethyltransferase (reducing, L-cysteine-forming) | H2S2O3 + O-Acetyl-L-serine + trdrd → Acetate + H+ + Sulfite + L-Cysteine + trdox | cytosol | 2.5.1.47, 2.5.1.49 | 888027_._7_._peg_._278 or 888027_._7_._peg_._495 | -
rxn03185 | CMP-N-acetylneuraminate + GD1a ⇌ CMP + H+ + GT1b | cytosol | 2.4.99.8 | 888027_._7_._peg_._536 | -
rxn02687 | NAD + (R)-Mandelate ⇌ NADH + H+ + Benzoylformate | cytosol | 1.1.1.379, 1.2.1.- | 888027_._7_._peg_._595 | -
ATP:sedoheptulose 1-phosphotransferase | ATP + Volemulose ⇌ ADP + Sedoheptulose 1-phosphate | cytosol | 2.7.1.3 | 888027_._7_._peg_._1839 | -
reduced-riboflavin:NAD+ oxidoreductase | NADH + 2 H+ + Riboflavin ⇌ NAD + Reduced riboflavin | cytosol | 1.5.1.30, 1.5.1.41 | 888027_._7_._peg_._533 | -
NAD kinase (dTTP) | NAD + TTP ⇌ NADP + H+ + dTDP | cytosol | 2.7.1.23 | 888027_._7_._peg_._1318 | -
methionyl aminopeptidase | H2O + gly-pro-L → Glycine + L-Proline | cytosol | - | 888027_._7_._peg_._1344 or 888027_._7_._peg_._529 | -
isotetradecanoyl-phosphatidate cytidylyltransferase | CTP + 1,2-diisotetradecanoyl-sn-glycerol 3-phosphate ⇌ PPi + H+ + CDP-1,2-diisotetradecanoylglycerol | cytosol | 2.7.7.41 | 888027_._7_._peg_._603 | -
lactate oxidation | L-Lactate + Ubiquinone-8 → Pyruvate + Ubiquinol-8 | cytosol | 1.1.2.3 | 888027_._7_._peg_._2066 or 888027_._7_._peg_._2085 | -
Biuret amidohydrolase | H2O + H+ + Biuret ⇌ CO2 + NH3 + Urea | cytosol | 3.5.1.84 | 888027_._7_._peg_._1148 or 888027_._7_._peg_._2077 | -
14-methyl-trans-pentadec-2-enoyl-ACP:NAD+ oxidoreductase (A-specific) | NADH + H+ + 14-methyl-trans-pentadec-2-enoyl-ACP → NAD + 14-methyl-pentadecanoyl-ACP | cytosol | 1.3.1.0 | 888027_._7_._peg_._993 | -
Undecaprenyl-diphospho-N-acetylmuramoyl-(N-acetylglucosamine)- | ATP + NH3 + Undecaprenyl-diphospho-N-acetylmuramoyl-(N-acetylglucosamine)-L-alanyl-D-glutamyl-L-lysyl-D-alanyl-D-alanine → ADP + Phosphate + H+ + Undecaprenyl-diphospho-N-acetylmuramoyl-(N-acetylglucosamine)-L-alanyl-D-glutaminyl-L-lysyl-D-alanyl-D-alanine | cytosol | 6.3.1.2 | 888027_._7_._peg_._300 or 888027_._7_._peg_._388 or 888027_._7_._peg_._477 | -
10-methyl-trans-undec-2-enoyl-ACP:NAD+ oxidoreductase (A-specific) | NADH + H+ + 10-methyl-trans-undec-2-enoyl-ACP → NAD + 10-methyl-undecanoyl-ACP | cytosol | 1.3.1.0 | 888027_._7_._peg_._993 | -
10-methyl-undecanoyl-ACP:malonyl-[acyl-carrier-protein] C-acyltransferase (decarboxylating) | Malonyl-acyl-carrierprotein- + 10-methyl-undecanoyl-ACP → CO2 + ACP + 12-methyl-3-oxo-tridecanoyl-ACP | cytosol | 2.3.1.0 | 888027_._7_._peg_._1004 and 888027_._7_._peg_._999 | -
6-methyl-trans-hept-2-enoyl-ACP:NAD+ oxidoreductase (A-specific) | NADH + H+ + 6-methyl-trans-hept-2-enoyl-ACP → NAD + 6-methyl-heptanoyl-ACP | cytosol | 1.3.1.0 | 888027_._7_._peg_._993 | -
6-methyl-heptanoyl-ACP:malonyl-[acyl-carrier-protein] C-acyltransferase (decarboxylating) | Malonyl-acyl-carrierprotein- + 6-methyl-heptanoyl-ACP → CO2 + ACP + 8-methyl-3-oxo-nonanoyl-ACP | cytosol | 2.3.1.0 | 888027_._7_._peg_._1004 and 888027_._7_._peg_._999 | -
guanylate kinase (GMP:dATP) | H+ + dATP + GMP ⇌ GDP + dADP | cytosol | - | 888027_._7_._peg_._542 | -
rxn03282 | NAD + 5beta-Cholestane-3alpha,7alpha,26-triol ⇌ NADH + H+ + 3alpha,7alpha-Dihydroxy-5beta-cholestan-26-al | cytosol | 1.1.1.1 | 888027_._7_._peg_._1639 or 888027_._7_._peg_._2789 or 888027_._7_._peg_._850 or 888027_._7_._peg_._988 | -
Isomaltose 6-alpha-D-glucanohydrolase | H2O + Brachiose → 2 D-Glucose | cytosol | 3.2.1.10 | 888027_._7_._peg_._1972 | -
RNA transcription | → RNA transcription | cytosol | - | (888027_._7_._peg_._705 or 888027_._7_._peg_._706 or 888027_._7_._peg_._707) and 888027_._7_._peg_._1486 and 888027_._7_._peg_._1520 and 888027_._7_._peg_._1521 and 888027_._7_._peg_._2033 and 888027_._7_._peg_._2034 and 888027_._7_._peg_._2188 and 888027_._7_._peg_._563 and 888027_._7_._peg_._608 | -
CDP-diacylglycerol synthetase (n-C12:0) | CTP + 1,2-didodecanoyl-sn-glycerol 3-phosphate ⇌ PPi + H+ + CDP-1,2-didodecanoylglycerol | cytosol | 2.7.7.41 | 888027_._7_._peg_._603 | -
ATP:[protein]-L-tyrosine O-phosphotransferase (receptor-type) | ATP + Protein tyrosine ⇌ ADP + Protein tyrosine phosphate | cytosol | 2.7.10.1, 2.7.10.2, 2.7.12.1 | 888027_._7_._peg_._405 | -
alpha-D-Hexose 1-phosphate 1,6-phosphomutase | alpha-D-Hexose 1-phosphate ⇌ alpha-D-Hexose 6-phosphate | cytosol | 5.4.2.2 | 888027_._7_._peg_._21 or 888027_._7_._peg_._2392 | -
aminopeptidase | H2O + Ala-Leu → L-Alanine + L-Leucine | cytosol | 3.4.13.18 | 888027_._7_._peg_._1344 or 888027_._7_._peg_._529 | -
isotetradecanoyl-lipoteichoic acid synthesis (n=24), linked, unsubstituted | 24 CDPglycerol + Diglucosyl-1,2 diisotetradecanoylglycerol ⇌ 24 CMP + 24 H+ + Isotetradecanoyllipoteichoic acid (n=24), linked, unsubstituted | cytosol | 2.7.8.12 | 888027_._7_._peg_._1462 | -
isotetradecanoyl-lipoteichoic acid synthesis (n=24), unlinked, D-alanine substituted | 24 ATP + 24 D-Alanine + Isotetradecanoyllipoteichoic acid (n=24), linked, unsubstituted → 24 PPi + 24 AMP + 48 H+ + Isotetradecanoyllipoteichoic acid (n=24), linked, D-alanine substituted | cytosol | - | 888027_._7_._peg_._2269 | -
isotetradecanoyl-lipoteichoic acid synthesis (n=24), linked, glucose substituted | 24 UDP-glucose + Isotetradecanoyllipoteichoic acid (n=24), linked, unsubstituted ⇌ 24 UDP + Isotetradecanoyllipoteichoic acid (n=24), linked, glucose substituted | cytosol | 2.4.1.52 | 888027_._7_._peg_._1458 | -
Secondary_alcohol:NAD+ oxidoreductase | NAD + Secondary alcohol ⇌ NADH + H+ + Ketone | cytosol | 1.1.1.1 | 888027_._7_._peg_._1639 or 888027_._7_._peg_._2789 or 888027_._7_._peg_._850 or 888027_._7_._peg_._988 | -
Protein biosynthesis | → Protein biosynthesis | cytosol | - | (888027_._7_._peg_._117 or 888027_._7_._peg_._2498 or 888027_._7_._peg_._328 or 888027_._7_._peg_._351 or 888027_._7_._peg_._436 or 888027_._7_._peg_._72) and (888027_._7_._peg_._118 or 888027_._7_._peg_._2497 or 888027_._7_._peg_._329 or 888027_._7_._peg_._352 or 888027_._7_._peg_._435) and (888027_._7_._peg_._125 or 888027_._7_._peg_._2489 or 888027_._7_._peg_._2490 or 888027_._7_._peg_._336 or 888027_._7_._peg_._359 or 888027_._7_._peg_._424 or 888027_._7_._peg_._425 or 888027_._7_._peg_._426 or 888027_._7_._peg_._83 or 888027_._7_._peg_._84 or 888027_._7_._peg_._85 or 888027_._7_._peg_._86) and (888027_._7_._peg_._180 or 888027_._7_._peg_._2760) and (888027_._7_._peg_._1803 or 888027_._7_._peg_._238) and (888027_._7_._peg_._188 or 888027_._7_._peg_._2768) and (888027_._7_._peg_._219 or 888027_._7_._peg_._2440) and (888027_._7_._peg_._2753 or 888027_._7_._peg_._307 or 888027_._7_._peg_._380 or 888027_._7_._peg_._469) and (888027_._7_._peg_._313 or 888027_._7_._peg_._374 or 888027_._7_._peg_._460) and (888027_._7_._peg_._314 or 888027_._7_._peg_._373) and (888027_._7_._peg_._754 or 888027_._7_._peg_._904) and 888027_._7_._peg_._1010 and 888027_._7_._peg_._1011 and 888027_._7_._peg_._1082 and 888027_._7_._peg_._1105 and 888027_._7_._peg_._1137 and 888027_._7_._peg_._1138 and 888027_._7_._peg_._1162 and 888027_._7_._peg_._1186 and 888027_._7_._peg_._1193 and 888027_._7_._peg_._1444 and 888027_._7_._peg_._1445 and 888027_._7_._peg_._1446 and 888027_._7_._peg_._1479 and 888027_._7_._peg_._1480 and 888027_._7_._peg_._1485 and 888027_._7_._peg_._1487 and 888027_._7_._peg_._1488 and 888027_._7_._peg_._1489 and 888027_._7_._peg_._1493 and 888027_._7_._peg_._1494 and 888027_._7_._peg_._1495 and 888027_._7_._peg_._1496 and 888027_._7_._peg_._1497 and 888027_._7_._peg_._1498 and 888027_._7_._peg_._1499 and 888027_._7_._peg_._1500 and 888027_._7_._peg_._1501 and 888027_._7_._peg_._1502 and 888027_._7_._peg_._1503 and 888027_._7_._peg_._1504 and 888027_._7_._peg_._1505 and 888027_._7_._peg_._1506 and 888027_._7_._peg_._1507 and 888027_._7_._peg_._1508 and 888027_._7_._peg_._1509 and 888027_._7_._peg_._1510 and 888027_._7_._peg_._1511 and 888027_._7_._peg_._1512 and 888027_._7_._peg_._1513 and 888027_._7_._peg_._1515 and 888027_._7_._peg_._1516 and 888027_._7_._peg_._1531 and 888027_._7_._peg_._1538 and 888027_._7_._peg_._1549 and 888027_._7_._peg_._1563 and 888027_._7_._peg_._1567 and 888027_._7_._peg_._2175 and 888027_._7_._peg_._2177 and 888027_._7_._peg_._2179 and 888027_._7_._peg_._2187 and 888027_._7_._peg_._2665 and 888027_._7_._peg_._2689 and 888027_._7_._peg_._2745 and 888027_._7_._peg_._2749 and 888027_._7_._peg_._527 and 888027_._7_._peg_._528 and 888027_._7_._peg_._545 and 888027_._7_._peg_._555 and 888027_._7_._peg_._569 and 888027_._7_._peg_._573 and 888027_._7_._peg_._598 and 888027_._7_._peg_._696 and 888027_._7_._peg_._702 and 888027_._7_._peg_._703 | -
CDP-diacylglycerol synthetase (n-C16:1) | CTP + 1,2-dihexadec-9-enoyl-sn-glycerol 3-phosphate ⇌ PPi + H+ + CDP-1,2-dihexadec-9-enoylglycerol | cytosol | 2.7.7.41 | 888027_._7_._peg_._603 | -
anteisopentadecanoyl-phosphatidate cytidylyltransferase | CTP + 1,2-dianteisopentadecanoyl-sn-glycerol 3-phosphate ⇌ PPi + H+ + CDP-1,2-dianteisopentadecanoylglycerol | cytosol | 2.7.7.41 | 888027_._7_._peg_._603 | -
Maltodextrin glucosidase (dextrin) | 5 H2O + Dextrin → 6 D-Glucose | cytosol | - | 888027_._7_._peg_._1972 | -
UDPglucosamine 4-epimerase | UDP-glucosamine ⇌ UDP-galactosamine | cytosol | 5.1.3.16 | 888027_._7_._peg_._1749 | -
Arbutin 6-phosphate glucohydrolase | H2O + Arbutin-6P ⇌ D-glucose-6-phosphate + Quinol | cytosol | 3.2.1.86 | 888027_._7_._peg_._1604 or 888027_._7_._peg_._715 | -
6-phospho-beta-glucosidase | H2O + Salicin-6P → D-glucose-6-phosphate + Saligenin | cytosol | - | 888027_._7_._peg_._1604 or 888027_._7_._peg_._715 | -
ATP:erythritol 4-phosphotransferase | ATP + Phycite ⇌ ADP + D-Erythritol 4-phosphate | cytosol | 2.7.1.27 | 888027_._7_._peg_._2305 or 888027_._7_._peg_._2306 | -
3-Oxooctodecanoyl-ACP:malonyl-[acyl-carrier-protein] C-acyltransferase (decarboxylating) | hexadecanoyl-acp + Malonyl-acyl-carrierprotein- → CO2 + ACP + 3-Oxooctodecanoyl-ACP | cytosol | 2.3.1.0 | 888027_._7_._peg_._1004 and 888027_._7_._peg_._999 | -
rxn04132 | H2O + 5-Hydroxyisourate → CO2 + H+ + (R)-Allantoin | cytosol | - | - | -
anteisopentadecanoyl-lipoteichoic acid synthesis (n=24), linked, unsubstituted | 24 CDPglycerol + Diglucosyl-1,2 dianteisopentadecanoylglycerol ⇌ 24 CMP + 24 H+ + Anteisopentadecanoyllipoteichoic acid (n=24), linked, unsubstituted | cytosol | 2.7.8.12 | 888027_._7_._peg_._1462 | -
anteisopentadecanoyl-lipoteichoic acid synthesis (n=24), linked, glucose substituted | 24 UDP-glucose + Anteisopentadecanoyllipoteichoic acid (n=24), linked, unsubstituted ⇌ 24 UDP + Anteisopentadecanoyllipoteichoic acid (n=24), linked, glucose substituted | cytosol | 2.4.1.52 | 888027_._7_._peg_._1458 | -
anteisopentadecanoyl-lipoteichoic acid synthesis (n=24), unlinked, D-alanine substituted | 24 ATP + 24 D-Alanine + Anteisopentadecanoyllipoteichoic acid (n=24), linked, unsubstituted → 24 PPi + 24 AMP + 47 H+ + Anteisopentadecanoyllipoteichoic acid (n=24), linked, D-alanine substituted | cytosol | - | 888027_._7_._peg_._2269 | -
ATP:protein-L-histidine N(pi)-phosphotransferase | ATP + Protein histidine ⇌ ADP + H+ + Protein N-pros-phosphohistidine | cytosol | 2.7.13.1 | 888027_._7_._peg_._1230 | -
L-Serine hydro-lyase (adding homocysteine) | L-Serine + Selenohomocysteine ⇌ H2O + Selenocystathionine | cytosol | 4.2.1.22 | 888027_._7_._peg_._621 | -
CDP-diacylglycerol synthetase (n-C18:1) | CTP + 1,2-dioctadec-11-enoyl-sn-glycerol 3-phosphate ⇌ PPi + H+ + CDP-1,2-dioctadec-11-enoylglycerol | cytosol | 2.7.7.41 | 888027_._7_._peg_._603 | -
rxn06750 | CMP-N-acetylneuraminate + GM2 ⇌ CMP + H+ + GD2 | cytosol | 2.4.99.8 | 888027_._7_._peg_._536 | -
CDP-diacylglycerol synthetase (n-C16:0) | CTP + 1,2-dihexadecanoyl-sn-glycerol 3-phosphate ⇌ PPi + H+ + CDP-1,2-dihexadecanoylglycerol | cytosol | 2.7.7.41 | 888027_._7_._peg_._603 | -
4-methyl-trans-pent-2-enoyl-ACP:NAD+ oxidoreductase (A-specific) | NADH + H+ + 4-methyl-trans-pent-2-enoyl-ACP → NAD + 4-methyl-pentanoyl-ACP | cytosol | 1.3.1.0 | 888027_._7_._peg_._993 | -
4-methyl-pentanoyl-ACP:malonyl-[acyl-carrier-protein] C-acyltransferase (decarboxylating) | Malonyl-acyl-carrierprotein- + 4-methyl-pentanoyl-ACP → CO2 + ACP + 6-methyl-3-oxo-heptanoyl-ACP | cytosol | 2.3.1.0 | 888027_._7_._peg_._1004 and 888027_._7_._peg_._999 | -
12-methyl-trans-tridec-2-enoyl-ACP:NAD+ oxidoreductase (A-specific) | NADH + H+ + 12-methyl-trans-tridec-2-enoyl-ACP → NAD + 12-methyl-tridecanoyl-ACP | cytosol | 1.3.1.0 | 888027_._7_._peg_._993 | -
12-methyl-tridecanoyl-ACP:malonyl-[acyl-carrier-protein] C-acyltransferase (decarboxylating) | Malonyl-acyl-carrierprotein- + 12-methyl-tridecanoyl-ACP → CO2 + ACP + 14-methyl-3-oxo-pentadecanoyl-ACP | cytosol | 2.3.1.0 | 888027_._7_._peg_._1004 and 888027_._7_._peg_._999 | -
[Protein]-L-serine epimerase | Protein serine ⇌ [Protein]-D-serine | cytosol | 5.1.1.16 | 888027_._7_._peg_._1391 | -
ADP:D-ribose-5-phosphate adenylyltransferase | ADP + ribose-5-phosphate ⇌ Phosphate + ADPribose | cytosol | 2.7.7.35 | 888027_._7_._peg_._1864 | -
isopentadecanoyl-lipoteichoic acid synthesis (n=24), linked, unsubstituted | 24 CDPglycerol + Diglucosyl-1,2 diisopentadecanoylglycerol ⇌ 24 CMP + 24 H+ + Isopentadecanoyllipoteichoic acid (n=24), linked, unsubstituted | cytosol | 2.7.8.12 | 888027_._7_._peg_._1462 | -
isopentadecanoyl-lipoteichoic acid synthesis (n=24), linked, glucose substituted | 24 UDP-glucose + Isopentadecanoyllipoteichoic acid (n=24), linked, unsubstituted ⇌ 24 UDP + Isopentadecanoyllipoteichoic acid (n=24), linked, glucose substituted | cytosol | 2.4.1.52 | 888027_._7_._peg_._1458 | -
isopentadecanoyl-lipoteichoic acid synthesis (n=24), unlinked, D-alanine substituted | 24 ATP + 24 D-Alanine + Isopentadecanoyllipoteichoic acid (n=24), linked, unsubstituted → 24 PPi + 24 AMP + 48 H+ + Isopentadecanoyllipoteichoic acid (n=24), linked, D-alanine substituted | cytosol | - | 888027_._7_._peg_._2269 | -
CMP-N-acetylneuraminate:alpha-N-acetylneuraminyl-2,3-beta-D-galactoside alpha-2,8-N-acetylneuraminyltransferase | CMP-N-acetylneuraminate + alpha-N-Acetylneuraminyl-2,3-beta-D-galactosyl-R ⇌ CMP + H+ + alpha-N-Acetylneuraminyl-2,8-alpha-N-acetylneuraminyl-2,3-beta-D- galactosyl-R | cytosol | 2.4.99.8 | 888027_._7_._peg_._536 | -
S-Methyl-3-phospho-1-thio-D-glycerate phosphohydrolase | H2O + S-Methyl-3-phospho-1-thio-D-glycerate ⇌ Phosphate + H+ + S-Methyl-1-thio-D-glycerate | cytosol | 3.1.3.14 | 888027_._7_._peg_._844 | -
Lysolecithin 2,3-acylmutase | 3-Lysolecithin ⇌ 2-Lysolecithin | cytosol | 5.4.1.1 | 888027_._7_._peg_._1257 | -
isopentadecanoyl-phosphatidate cytidylyltransferase | CTP + 1,2-diisopentadecanoyl-sn-glycerol 3-phosphate ⇌ PPi + H+ + CDP-1,2-diisopentadecanoylglycerol | cytosol | 2.7.7.41 | 888027_._7_._peg_._603 | -
Dihydrolipoamide:NAD+ oxidoreductase | NAD + Dihydrolipoamide ⇌ NADH + H+ + Lipoamide | cytosol | 1.8.1.4 | 888027_._7_._peg_._1151 | -
6-phospho-beta-D-glucosyl-(1->4)-D-glucose 6-phosphoglucohydrolase | H2O + cellobiose 6-phoshate → D-Glucose + D-glucose-6-phosphate | cytosol | 3.2.1.86 | (888027_._7_._peg_._1604 or 888027_._7_._peg_._715) or (888027_._7_._peg_._1604 or 888027_._7_._peg_._715) | -
8-methyl-trans-non-2-enoyl-ACP:NAD+ oxidoreductase (A-specific) | NADH + H+ + 8-methyl-trans-non-2-enoyl-ACP → NAD + 8-methyl-nonanoyl-ACP | cytosol | 1.3.1.0 | 888027_._7_._peg_._993 | -
8-methyl-nonanoyl-ACP:malonyl-[acyl-carrier-protein] C-acyltransferase (decarboxylating) | Malonyl-acyl-carrierprotein- + 8-methyl-nonanoyl-ACP → CO2 + ACP + 10-methyl-3-oxo-undecanoyl-ACP | cytosol | 2.3.1.0 | 888027_._7_._peg_._1004 and 888027_._7_._peg_._999 | -
myristoyl-lipoteichoic acid synthesis (n=24), linked, unsubstituted | 24 CDPglycerol + Diglucosyl-1,2 dimyristoylglycerol ⇌ 24 CMP + 24 H+ + Myristoyllipoteichoic acid (n=24), linked, unsubstituted | cytosol | 2.7.8.12 | 888027_._7_._peg_._1462 | -
myristoyl-lipoteichoic acid synthesis (n=24), unlinked, D-alanine substituted | 24 ATP + 24 D-Alanine + Myristoyllipoteichoic acid (n=24), linked, unsubstituted → 24 PPi + 24 AMP + 50 H+ + Myristoyllipoteichoic acid (n=24), linked, D-alanine substituted | cytosol | - | 888027_._7_._peg_._2269 | -
myristoyl-lipoteichoic acid synthesis (n=24), linked, glucose substituted | 24 UDP-glucose + Myristoyllipoteichoic acid (n=24), linked, unsubstituted ⇌ 24 UDP + Myristoyllipoteichoic acid (n=24), linked, glucose substituted | cytosol | 2.4.1.52 | 888027_._7_._peg_._1458 | -
Undecaprenyl-diphospho-N-acetylmuramoyl-(N-acetylglucosamine)- | ATP + NH3 + Undecaprenyl-diphospho-N-acetylmuramoyl--N-acetylglucosamine-L-ala-D-glu-meso-2-6-diaminopimeloyl-D-ala-D-ala → ADP + Phosphate + H+ + Undecaprenyl-diphospho-N-acetylmuramoyl-(N-acetylglucosamine)-L-alanyl-D-glutaminyl-meso-2,6-diaminopimeloyl-D-alanyl-D-alanine | cytosol | 6.3.1.2 | 888027_._7_._peg_._300 or 888027_._7_._peg_._388 or 888027_._7_._peg_._477 | -
1,4-alpha-glucan-branching enzyme | Phosphate + Glycogen ⇌ Glucose-1-phosphate + glycogen(n-1) | cytosol | - | 888027_._7_._peg_._1710 | -
CDP-glycerol:poly(glycerophosphate) glycerophosphotransferase | 45 CDPglycerol + N-Acetyl-beta-D-mannosaminyl-1,4-N-acetyl-D- glucosaminyldiphosphoundecaprenol ⇌ 45 CMP + 45 H+ + Prenol-45n teichoic acid | cytosol | 2.7.8.12 | 888027_._7_._peg_._1462 and 888027_._7_._peg_._1462 | -
Poly(glycerol-phosphate) alpha-glucosyltransferase | 45 UDP-glucose + Prenol-45n teichoic acid ⇌ 45 UDP + Prenol-45n teichoic acid-glucose substituted | cytosol | 2.4.1.52 | 888027_._7_._peg_._1458 | -
D-alanine-poly(phosphoribitol) ligase | 45 ATP + 45 D-Alanine + Prenol-45n teichoic acid → 45 PPi + 45 AMP + 90 H+ + Prenol-45n teichoic acid-alanine substituted | cytosol | 6.1.1.13 | 888027_._7_._peg_._2266 and 888027_._7_._peg_._2267 and 888027_._7_._peg_._2269 | -
adenylate kinase (Inorganic triphosphate) | AMP + Triphosphate ⇌ ADP + PPi | cytosol | - | 888027_._7_._peg_._1491 | -
rxn04133 | H2O + 5-Hydroxyisourate → CO2 + H+ + Allantoin | cytosol | - | - | -
palmitoyl-lipoteichoic acid synthesis (n=24), linked, unsubstituted | 24 CDPglycerol + Diglucosyl-1,2 dipalmitoylglycerol ⇌ 24 CMP + 24 H+ + Palmitoyllipoteichoic acid (n=24), linked, unsubstituted | cytosol | 2.7.8.12 | 888027_._7_._peg_._1462 | -
palmitoyl-lipoteichoic acid synthesis (n=24), linked, glucose substituted | 24 UDP-glucose + Palmitoyllipoteichoic acid (n=24), linked, unsubstituted ⇌ 24 UDP + Palmitoyllipoteichoic acid (n=24), linked, glucose substituted | cytosol | 2.4.1.52 | 888027_._7_._peg_._1458 | -
palmitoyl-lipoteichoic acid synthesis (n=24), unlinked, D-alanine substituted | 24 ATP + 24 D-Alanine + Palmitoyllipoteichoic acid (n=24), linked, unsubstituted → 24 PPi + 24 AMP + 48 H+ + Palmitoyllipoteichoic acid (n=24), linked, D-alanine substituted | cytosol | - | 888027_._7_._peg_._2269 | -
hydrogen peroxide reductase (thioredoxin) | H2O2 + trdrd → 2 H2O + trdox | cytosol | 1.11.1.- | Thioredoxin | -
trans-Octodec-2-enoyl-ACP:NAD+ oxidoreductase (A-specific) | NADH + H+ + trans-Octodec-2-enoyl-ACP → NAD + Octodecanoyl-ACP | cytosol | 1.3.1.0 | 888027_._7_._peg_._993 | -
rxn06759 | CMP-N-acetylneuraminate + GM1 ⇌ CMP + H+ + GD1b | cytosol | 2.4.99.8 | 888027_._7_._peg_._536 | -
CDP-diacylglycerol synthetase (n-C14:0) | CTP + 1,2-ditetradecanoyl-sn-glycerol 3-phosphate ⇌ PPi + H+ + CDP-1,2-ditetradecanoylglycerol | cytosol | 2.7.7.41 | 888027_._7_._peg_._603 | -
2-dehydropantoate formaldehyde-lyase (3-methyl-2-oxobutanoate-forming) | 2-Dehydropantoate ⇌ Formaldehyde + 3-Methyl-2-oxobutanoate | cytosol | 2.1.2.11, 4.1.2.12 | 888027_._7_._peg_._520 | -
formaldehyde:NAD+ oxidoreductase (mycothiol-formylating) | NAD + Formaldehyde + Mycothiol ⇌ NADH + H+ + S-Formylmycothiol | cytosol | 1.2.1.-, 1.2.1.66 | 888027_._7_._peg_._595 | -
2-octaprenylphenol hydroxylase | O2 + 2 2-Octaprenylphenol → 2 2-Octaprenyl-6-hydroxyphenol | cytosol | - | - | -
TECA4S | H2O + 30 UDP-glucose + 30 UDP-N-acetyl-D-galactosamine → 30 UDP + 30 H+ + 30 UMP + tcam | cytosol | - | - | -
trans-hexaprenyltranstransferase | Isopentenyldiphosphate + all-trans-Hexaprenyl diphosphate → PPi + H+ + all-trans-Heptaprenyl diphosphate | cytosol | 2.5.1.-, 2.5.1.30 | - | -
rxn12008 | Isopentenyldiphosphate + all-trans-Heptaprenyl diphosphate → PPi + H+ + Farnesylfarnesylgeraniol | cytosol | 2.5.1.- | - | -
2-octaprenyl-6-methoxyphenol hydroxylase | O2 + 2-Octaprenyl-6-methoxyphenol → H2O + 2-Octaprenyl-6-methoxy-1,4-benzoquinone | cytosol | - | - | -
Lysophospholipase L2 (2-acylglycerophosphoglycerol, n-C18:0) | H+ + ocdca + Glycerophosphoglycerol → H2O + 2-Acyl-sn-glycero-3-phosphoglycerol octadecanoyl | cytosol | 3.1.1.5 | - | -
Phospholipase A1 (phosphatidylglycerol, n-C18:0) (periplasm) | H+ + ocdca + 2-Acyl-sn-glycero-3-phosphoglycerol octadecanoyl → H2O + Phosphatidylglycerol dioctadecanoyl | cytosol | 3.1.1.32 | - | -
stearoyl-cardiolipin synthase | 2 Phosphatidylglycerol dioctadecanoyl → Glycerol + Stearoylcardiolipin (B. subtilis) | cytosol | - | - | -
Lysophospholipase L2 (2-acylglycerophosphoethanolamine, n-C18:0) | H+ + Glycerophosphoethanolamine + ocdca → H2O + 2-Acyl-sn-glycero-3-phosphoethanolamine (n-C18:0) | cytosol | 3.1.1.5 | - | -
Phospholipase A1 (phosphatidylethanolamine, n-C18:0) (periplasm) | H+ + ocdca + 2-Acyl-sn-glycero-3-phosphoethanolamine (n-C18:0) → H2O + phosphatidylethanolamine dioctadecanoyl | cytosol | 3.1.1.32 | - | -
biotin-carboxyl-carrier-protein:carbon-dioxide ligase (ADP-forming) | ATP + H2CO3 + Holo-[carboxylase] ⇌ ADP + Phosphate + H+ + Carboxybiotin-carboxyl-carrier protein | cytosol | 6.3.4.14 | 888027_._7_._peg_._996 and 888027_._7_._peg_._998 | -
Acetyl-CoA:carbon-dioxide ligase (ADP-forming) | Acetyl-CoA + Carboxybiotin-carboxyl-carrier protein → Malonyl-CoA + Holo-[carboxylase] | cytosol | 6.4.1.2 | 888027_._7_._peg_._994 and 888027_._7_._peg_._995 | -
S-Adenosyl-L-methionine:[myelin-basic-protein]-arginine Nw-methyltransferase | S-Adenosyl-L-methionine + [Myelin basic protein]-arginine ⇌ S-Adenosyl-homocysteine + H+ + [Myelin basic protein]-N(omega)-methylarginine | cytosol | 2.1.1.126 | 888027_._7_._peg_._1108 | -
S-adenosylmethione:2-demthylmenaquinone methyltransferase (menaquinone 7) | S-Adenosyl-homocysteine + H+ + Menaquinone 7 → S-Adenosyl-L-methionine + 2dmmq7 | cytosol | - | - | -
S-adenosylmethione:2-demethylmenaquinone methyltransferase | S-Adenosyl-L-methionine + 2-Demethylmenaquinone 8 → S-Adenosyl-homocysteine + H+ + Menaquinone 8 | cytosol | - | - | -
L-Lactate dehydrogenase (menaquinone) | L-Lactate + Menaquinone 8 → Pyruvate + Menaquinol 8 | cytosol | 1.1.2.3 | 888027_._7_._peg_._2066 or 888027_._7_._peg_._2085 | -
1,4-dihydroxy-2-naphthoate octaprenyltransferase | NADH + CO2 + PPi + H+ + 2dmmq7 → NAD + 1-4-Dihydroxy-2-naphthoate + all-trans-Heptaprenyl diphosphate | cytosol | - | - | -